One subsystem of Path2Models BMID000000142616, a genome-scale metabolic model of Saccharothrix espanaensis (strain ATCC 51144 / DSM 44229 / JCM 9112 / NBRC 15066 / NRRL 15764): 1 reaction and 5 genes.
The model assigns no subsystems; reactions are grouped by the KEGG pathway of their KEGG reaction, so a group may be only a fragment of its pathway. Arrows are two-way because the pipeline did not curate directions.

- sedoheptulose 7-phosphate(2-) + 1-deoxy-1-imino-D-erythrose 4-phosphate <-> 3-amino-3-deoxy-D-fructose 6-phosphate + D-ribose 5-phosphate in the intracellular. sedoheptulose-7-phosphate:D-glyceraldehyde-3-phosphate glycolaldehydetransferase (EC 2.2.1.-, 2.2.1.1), encoded by BN6_56730 or BN6_56740 or BN6_62600 or BN6_68550 or BN6_68560. KEGG R06590.

Genes: BN6_56730, BN6_56740, BN6_62600, BN6_68550, BN6_68560

Subsystem: Biosynthesis of ansamycins